Flavobacterium johnsonia johnsoniae UW101 SEED model (ModelSEED/ProjectNotebooks): Isoleucine degradation
Organism: an organism or community that the file does not name
8 reactions and 10 genes.

1. L-Isoleucine:2-oxoglutarate aminotransferase (rxn01575), EC 2.6.1.42
   2-Oxoglutarate + L-Isoleucine ⇌ L-Glutamate + 3MOP  (cytosol)
   Genes: peg.4731

2. rxn07434, EC 1.2.4.4
   TPP + H+ + 3MOP → CO2 + 2-Methyl-1-hydroxybutyl-TPP  (cytosol)
   Genes: peg.2824

3. rxn07435, EC 1.2.4.4
   Lipoamide + 2-Methyl-1-hydroxybutyl-TPP ⇌ TPP + S-(2-Methylbutanoyl)-dihydrolipoamide-E  (cytosol)
   Genes: peg.2824

4. (S)-2-methylbutanoyl-CoA:enzyme N6-(dihydrolipoyl)lysine (rxn06335), EC 2.3.1.168
   Dihydrolipoamide + 2-Methylbutyryl-CoA ⇌ CoA + S-(2-Methylbutanoyl)-dihydrolipoamide-E  (cytosol)
   Genes: peg.4949

5. (2S,3S)-3-Hydroxy-2-methylbutanoyl-CoA hydro-liase (rxn02934), EC 4.2.1.17
   2-methyl-3-hydroxy-butyryl-CoA ⇌ H2O + Tiglyl-CoA  (cytosol)
   Genes: (peg.4714) or (peg.932)

6. (2S,3S)-3-hydroxy-2-methylbutanoyl-CoA:NAD+ oxidoreductase (rxn02933), EC 1.1.1.35
   NAD + 2-methyl-3-hydroxy-butyryl-CoA ⇌ NADH + H+ + 2-Methylacetoacetyl-CoA  (cytosol)
   Genes: peg.4714

7. Propanoyl-CoA:acetyl-CoA C-acyltransferase (rxn00676), EC 2.3.1.16
   Acetyl-CoA + Propionyl-CoA ⇌ CoA + 2-Methylacetoacetyl-CoA  (cytosol)
   Genes: (peg.3299) or (peg.4716)

8. (S)-2-methylbutanoyl-CoA:oxygen 2,3-oxidoreductase (rxn02268), EC 1.3.99.2
   O2 + 2 2-Methylbutyryl-CoA → 2 H2O + 2 Tiglyl-CoA  (cytosol)
   Genes: (peg.1926) or (peg.453) or (peg.4717)

Genes: peg.4731, peg.2824, peg.4949, peg.4714, peg.932, peg.3299, peg.4716, peg.1926, peg.453, peg.4717